KBase model GCF_001655245.1: Glyoxylate and dicarboxylate metabolism
Organism: Mycolicibacterium vaccae 95051
12 reactions and 42 genes.
The model file names no subsystems; reactions are grouped by the subsystem or pathway that their identifiers have in BiGG, VMH, KEGG or MetaCyc, so a group may be only a fragment of its pathway.

reaction | equation | compartment | EC | gene rule | PMID
rxn01280_c0: (R)-Glycerate:NAD+ oxidoreductase | NAD + Glycerate <-> NADH + H+ + Tartronate semialdehyde | cytosol | 1.1.1.60 | MYVA_RS00220 | -
rxn01015_c0: hydroxypyruvate aldose-ketose-isomerase | Hydroxypyruvate <-> Tartronate semialdehyde | cytosol | 5.3.1.22 | MYVA_RS18610 | -
rxn01281_c0: (R)-Glycerate:NADP+ oxidoreductase | NADP + Glycerate <-> NADPH + H+ + Tartronate semialdehyde | cytosol | 1.1.1.60 | MYVA_RS00220 | -
rxn00336_c0: isocitrate glyoxylate-lyase (succinate-forming) | Isocitrate <-> Succinate + Glyoxalate | cytosol | 4.1.3.1 | MYVA_RS03115 and MYVA_RS15105 | -
rxn05734_c0: aldehyde dehydrogenase (glyoxylate, NAD) | H2O + NAD + Glyoxalate <-> NADH + 2 H+ + Oxalate | cytosol | - | MYVA_RS15320 and MYVA_RS20500 and MYVA_RS10445 and MYVA_RS18130 and MYVA_RS05910 and MYVA_RS24560 and MYVA_RS09290 and MYVA_RS19225 and MYVA_RS28795 and MYVA_RS04775 and MYVA_RS01530 and MYVA_RS23250 and MYVA_RS02980 and MYVA_RS08225 and MYVA_RS01220 and MYVA_RS08050 and MYVA_RS17230 and MYVA_RS08830 and MYVA_RS15040 and MYVA_RS09275 and MYVA_RS08735 and MYVA_RS18200 and MYVA_RS10175 and MYVA_RS08740 | -
rxn00006_c0: hydrogen-peroxide:hydrogen-peroxide oxidoreductase | 2 H2O2 -> 2 H2O + O2 | cytosol | 1.11.1.21, 1.11.1.6 | MYVA_RS14070 and MYVA_RS14050 and MYVA_RS26215 and MYVA_RS15000 | -
rxn00691_c0: 10-Formyltetrahydrofolate amidohydrolase | H2O + 10-Formyltetrahydrofolate -> Formate + H+ + Tetrahydrofolate | cytosol | 3.5.1.10 | MYVA_RS08975 | -
rxn00371_c0: Formate:NAD+ oxidoreductase | NAD + Formate -> NADH + CO2 | cytosol | 1.17.1.9, 1.2.1.2 | MYVA_RS18655 or (MYVA_RS04660 and MYVA_RS04665) or MYVA_RS04670 or MYVA_RS04555 or MYVA_RS18660 | -
rxn12822_c0: L-Glutamate:ferredoxin oxidoreductase (transaminating) | 2 L-Glutamate + 2 Oxidizedferredoxin <-> 2-Oxoglutarate + L-Glutamine + 2 H+ + 2 Reducedferredoxin | cytosol | 1.4.7.1 | MYVA_RS28515 | -
rxn00980_c0: 2-Phosphoglycolate phosphohydrolase | H2O + 2-Phosphoglycolate -> Phosphate + Glycolate | cytosol | 3.1.3.18 | MYVA_RS17355 | -
rxn00333_c0: Glycolate:oxygen 2-oxidoreductase | O2 + Glycolate -> H2O2 + Glyoxalate | cytosol | 1.1.3.15 | MYVA_RS23050 | -
rxn00979_c0: glycolaldehyde:NAD+ oxidoreductase | H2O + NAD + Glycolaldehyde -> NADH + 2 H+ + Glycolate | cytosol | 1.2.1.21 | - | -